Transport, periplasmatic in Escherichia coli KTE140 (part 4 of 5)
Subsystem of AGORA2 Escherichia coli KTE140, a genome-scale metabolic model of Escherichia coli KTE140, version 2.01. It holds 1151 reactions.

688. beta-glucuronidase reaction product export Ketoprofen (2-(3-Benzoylphenyl)Propionic Acid), periplasmatic
   Ketoprofen (2-(3-Benzoylphenyl)Propionic Acid) [cytosol] -> Ketoprofen (2-(3-Benzoylphenyl)Propionic Acid) [periplasm]

689. Ketoprofen (2-(3-Benzoylphenyl)Propionic Acid) diffusion extracellular to periplasm
   Ketoprofen (2-(3-Benzoylphenyl)Propionic Acid) [extracellular space] <-> Ketoprofen (2-(3-Benzoylphenyl)Propionic Acid) [periplasm]

690. potassium diffusion extracellular to periplasm
   potassium [extracellular space] <-> potassium [periplasm]

691. potassium transport via uniport reversible (facilitated diffusion), periplasmatic
   potassium [periplasm] <-> potassium [cytosol]

692. potassium proton antiporter irreversible, periplasmatic
   H+ [periplasm] + potassium [cytosol] -> H+ [cytosol] + potassium [periplasm]

693. Lactulose diffusion extracellular to periplasm
   Lactulose [extracellular space] <-> Lactulose [periplasm]

694. Lactulose transport via proton symport, periplasmatic
   H+ [periplasm] + Lactulose [periplasm] <-> H+ [cytosol] + Lactulose [cytosol]

695. D-lactate diffusion extracellular to periplasm
   D-lactate [extracellular space] <-> D-lactate [periplasm]

696. D-Lactate Transport via Proton Symport, periplasmatic
   H+ [periplasm] + D-lactate [periplasm] <-> H+ [cytosol] + D-lactate [cytosol]

697. L-lactate diffusion extracellular to periplasm
   L-lactate [extracellular space] <-> L-lactate [periplasm]

698. L-Lactate Reversible Transport via Proton Symport, periplasmatic
   H+ [periplasm] + L-lactate [periplasm] <-> H+ [cytosol] + L-lactate [cytosol]

699. Lactose diffusion extracellular to periplasm
   Lactose [extracellular space] <-> Lactose [periplasm]

700. lactose transport via ABC system (import), periplasmatic
   ATP [cytosol] + H2O [cytosol] + Lactose [periplasm] -> ADP [cytosol] + H+ [cytosol] + Lactose [cytosol] + phosphate [cytosol]

701. Lactose transport via proton symport, periplasmatic
   H+ [periplasm] + Lactose [periplasm] <-> H+ [cytosol] + Lactose [cytosol]

702. L-cysteate(1-) diffusion extracellular to periplasm
   L-cysteate(1-) [extracellular space] <-> L-cysteate(1-) [periplasm]

703. L-cysteate transport via ABC system, periplasmatic
   L-cysteate(1-) [periplasm] + ATP [cytosol] + H2O [cytosol] -> L-cysteate(1-) [cytosol] + ADP [cytosol] + H+ [cytosol] + phosphate [cytosol]

704. L-leucine diffusion extracellular to periplasm
   L-leucine [extracellular space] <-> L-leucine [periplasm]

705. L-leucine transport via ABC system, periplasmatic
   ATP [cytosol] + H2O [cytosol] + L-leucine [periplasm] -> ADP [cytosol] + H+ [cytosol] + L-leucine [cytosol] + phosphate [cytosol]

706. L-leucine reversible transport via proton symport, periplasmatic
   H+ [periplasm] + L-leucine [periplasm] <-> H+ [cytosol] + L-leucine [cytosol]

707. beta-glucuronidase reaction product export Losartan-E3174/ losartan-M6, periplasmatic
   Losartan-E3174/ losartan-M6 [cytosol] -> Losartan-E3174/ losartan-M6 [periplasm]

708. Losartan-E3174/ losartan-M6 diffusion extracellular to periplasm
   Losartan-E3174/ losartan-M6 [extracellular space] <-> Losartan-E3174/ losartan-M6 [periplasm]

709. Losartan-N1-glucuronide diffusion extracellular to periplasm
   Losartan-N1-glucuronide [extracellular space] <-> Losartan-N1-glucuronide [periplasm]

710. Glucuronate transport in via proton symport Losartan-N1-glucuronide, periplasmatic
   H+ [periplasm] + Losartan-N1-glucuronide [periplasm] -> H+ [cytosol] + Losartan-N1-glucuronide [cytosol]

711. Losartan-M4 (glucuronide derivative) diffusion extracellular to periplasm
   Losartan-M4 (glucuronide derivative) [extracellular space] <-> Losartan-M4 (glucuronide derivative) [periplasm]

712. Glucuronate transport in via proton symport Losartan-M4 (glucuronide derivative), periplasmatic
   H+ [periplasm] + Losartan-M4 (glucuronide derivative) [periplasm] -> H+ [cytosol] + Losartan-M4 (glucuronide derivative) [cytosol]

713. Losartan-N2-glucuronide / Losartan-M7 diffusion extracellular to periplasm
   Losartan-N2-glucuronide / Losartan-M7 [extracellular space] <-> Losartan-N2-glucuronide / Losartan-M7 [periplasm]

714. Glucuronate transport in via proton symport Losartan-N2-glucuronide / Losartan-M7, periplasmatic
   H+ [periplasm] + Losartan-N2-glucuronide / Losartan-M7 [periplasm] -> H+ [cytosol] + Losartan-N2-glucuronide / Losartan-M7 [cytosol]

715. beta-glucuronidase reaction product export Losartan, periplasmatic
   Losartan [cytosol] -> Losartan [periplasm]

716. Losartan diffusion extracellular to periplasm
   Losartan [extracellular space] <-> Losartan [periplasm]

717. Glycodeoxycholic Acid diffusion extracellular to periplasm
   Glycodeoxycholic Acid [extracellular space] <-> Glycodeoxycholic Acid [periplasm]

718. Maltohexaose diffusion extracellular to periplasm
   Maltohexaose [extracellular space] <-> Maltohexaose [periplasm]

719. maltohexaose transport via ABC system, periplasmatic
   ATP [cytosol] + H2O [cytosol] + Maltohexaose [periplasm] -> ADP [cytosol] + H+ [cytosol] + Maltohexaose [cytosol] + phosphate [cytosol]

720. maltotriose diffusion extracellular to periplasm
   maltotriose [extracellular space] <-> maltotriose [periplasm]

721. Maltotriose transport via ABC system, periplasmatic, EC 3.6.3
   ATP [cytosol] + H2O [cytosol] + maltotriose [periplasm] -> ADP [cytosol] + H+ [cytosol] + maltotriose [cytosol] + phosphate [cytosol]

722. Maltose diffusion extracellular to periplasm
   Maltose [extracellular space] <-> Maltose [periplasm]

723. maltose transport via ABC system, periplasmatic, EC 3.6.3.19
   ATP [cytosol] + H2O [cytosol] + Maltose [periplasm] -> ADP [cytosol] + H+ [cytosol] + Maltose [cytosol] + phosphate [cytosol]

724. maltose transport via PEP:Pyr PTS, periplasmatic
   Maltose [periplasm] + Phosphoenolpyruvate [cytosol] -> Maltose 6-phosphate [cytosol] + Pyruvate [cytosol]

725. (S)-malate(2-) diffusion extracellular to periplasm
   L-malate [extracellular space] <-> L-malate [periplasm]

726. Malate transport via proton symport (2 H), periplasmatic
   2 H+ [periplasm] + L-malate [periplasm] -> 2 H+ [cytosol] + L-malate [cytosol]

727. L-malate reversible transport via proton symport, periplasmatic
   H+ [periplasm] + L-malate [periplasm] <-> H+ [cytosol] + L-malate [cytosol]

728. D-Mannose 6-phosphate diffusion extracellular to periplasm
   D-Mannose 6-phosphate [extracellular space] <-> D-Mannose 6-phosphate [periplasm]

729. Mannose-6-phosphate transport via phosphate antiport, periplasmatic
   D-Mannose 6-phosphate [periplasm] + 2 phosphate [cytosol] -> D-Mannose 6-phosphate [cytosol] + 2 phosphate [periplasm]

730. mannotriose (beta-1,4) diffusion extracellular to periplasm
   mannotriose (beta-1,4) [extracellular space] <-> mannotriose (beta-1,4) [periplasm]

731. mannotriose transport via ABC transporter, periplasmatic
   ATP [cytosol] + H2O [cytosol] + mannotriose (beta-1,4) [periplasm] -> ADP [cytosol] + H+ [cytosol] + mannotriose (beta-1,4) [cytosol] + phosphate [cytosol]

732. D-Mannose diffusion extracellular to periplasm
   D-Mannose [extracellular space] <-> D-Mannose [periplasm]

733. mannose transport via ABC transporter, periplasmatic
   ATP [cytosol] + H2O [cytosol] + D-Mannose [periplasm] -> ADP [cytosol] + H+ [cytosol] + D-Mannose [cytosol] + phosphate [cytosol]

734. D-mannose transport via PEP:Pyr PTS, periplasmatic
   D-Mannose [periplasm] + Phosphoenolpyruvate [cytosol] -> D-Mannose 6-phosphate [cytosol] + Pyruvate [cytosol]

735. Midazolam-Glucuronide diffusion extracellular to periplasm
   Midazolam-Glucuronide [extracellular space] <-> Midazolam-Glucuronide [periplasm]

736. Glucuronate transport in via proton symport Midazolam-glucuronide, periplasmatic
   H+ [periplasm] + Midazolam-Glucuronide [periplasm] -> H+ [cytosol] + Midazolam-Glucuronide [cytosol]

737. Midazolam Glucuronide diffusion extracellular to periplasm
   Midazolam Glucuronide [extracellular space] <-> Midazolam Glucuronide [periplasm]

738. Glucuronate transport in via proton symport Midazolam Glucuronide, periplasmatic
   H+ [periplasm] + Midazolam Glucuronide [periplasm] -> H+ [cytosol] + Midazolam Glucuronide [cytosol]

739. beta-glucuronidase reaction product export Midazolam, periplasmatic
   Midazolam [cytosol] -> Midazolam [periplasm]

740. Midazolam diffusion extracellular to periplasm
   Midazolam [extracellular space] <-> Midazolam [periplasm]

741. Melibiose diffusion extracellular to periplasm
   Melibiose [extracellular space] <-> Melibiose [periplasm]

742. Melibiose transport in via symport, reversible, periplasmatic
   H+ [periplasm] + Melibiose [periplasm] <-> H+ [cytosol] + Melibiose [cytosol]

743. methanol diffusion extracellular to periplasm
   methanol [extracellular space] <-> methanol [periplasm]

744. Methanol Diffusion, periplasmatic
   methanol [periplasm] <-> methanol [cytosol]

745. L-methionyl-L-alanine diffusion extracellular to periplasm
   L-methionyl-L-alanine [extracellular space] <-> L-methionyl-L-alanine [periplasm]

746. L-methionyl-L-alanine transport via ABC system, periplasmatic
   ATP [cytosol] + H2O [cytosol] + L-methionyl-L-alanine [periplasm] -> ADP [cytosol] + H+ [cytosol] + L-methionyl-L-alanine [cytosol] + phosphate [cytosol]

747. L-methionine-R-sulfoxide diffusion extracellular to periplasm
   L-methionine-R-sulfoxide [extracellular space] <-> L-methionine-R-sulfoxide [periplasm]

748. L-methionine R-oxide transport via ABC system, periplasmatic
   ATP [cytosol] + H2O [cytosol] + L-methionine-R-sulfoxide [periplasm] -> ADP [cytosol] + H+ [cytosol] + L-methionine-R-sulfoxide [cytosol] + phosphate [cytosol]

749. L-Methionine Sulfoxide diffusion extracellular to periplasm
   L-Methionine Sulfoxide [extracellular space] <-> L-Methionine Sulfoxide [periplasm]

750. L-methionine S-oxide transport via ABC system, periplasmatic
   ATP [cytosol] + H2O [cytosol] + L-Methionine Sulfoxide [periplasm] -> ADP [cytosol] + H+ [cytosol] + L-Methionine Sulfoxide [cytosol] + phosphate [cytosol]

751. D-Methionine diffusion extracellular to periplasm
   D-Methionine [extracellular space] <-> D-Methionine [periplasm]

752. D-methionine transport via ABC system, periplasmatic
   ATP [cytosol] + H2O [cytosol] + D-Methionine [periplasm] -> ADP [cytosol] + H+ [cytosol] + D-Methionine [cytosol] + phosphate [cytosol]

753. L-methionine diffusion extracellular to periplasm
   L-methionine [extracellular space] <-> L-methionine [periplasm]

754. L-methionine transport via ABC system, periplasmatic
   ATP [cytosol] + H2O [cytosol] + L-methionine [periplasm] -> ADP [cytosol] + H+ [cytosol] + L-methionine [cytosol] + phosphate [cytosol]

755. magnesium diffusion extracellular to periplasm
   magnesium [extracellular space] <-> magnesium [periplasm]

756. magnesium transport via ABC system, periplasmatic
   ATP [cytosol] + H2O [cytosol] + magnesium [periplasm] -> ADP [cytosol] + H+ [cytosol] + magnesium [cytosol] + phosphate [cytosol]

757. magnesium transport in/out via permease (no H+), periplasmatic
   magnesium [cytosol] <-> magnesium [periplasm]

758. Misonidazole Glucuronide diffusion extracellular to periplasm
   Misonidazole Glucuronide [extracellular space] <-> Misonidazole Glucuronide [periplasm]

759. Glucuronate transport in via proton symport Misonidazole Glucuronide, periplasmatic
   H+ [periplasm] + Misonidazole Glucuronide [periplasm] -> H+ [cytosol] + Misonidazole Glucuronide [cytosol]

760. beta-glucuronidase reaction product export Misonidazole, periplasmatic
   Misonidazole [cytosol] -> Misonidazole [periplasm]

761. Misonidazole diffusion extracellular to periplasm
   Misonidazole [extracellular space] <-> Misonidazole [periplasm]

762. Menaquinone Secretion/ Uptake (Menaquinone 8), periplasmatic
   Menaquinone 8 [cytosol] <-> Menaquinone 8 [periplasm]

763. Menaquinone 8 diffusion extracellular to periplasm
   Menaquinone 8 [extracellular space] <-> Menaquinone 8 [periplasm]

764. Mn2+ diffusion extracellular to periplasm
   Mn2+ [extracellular space] <-> Mn2+ [periplasm]

765. manganese transport in via proton symport, periplasmatic
   H+ [periplasm] + Mn2+ [periplasm] -> H+ [cytosol] + Mn2+ [cytosol]

766. D-Mannitol diffusion extracellular to periplasm
   D-Mannitol [extracellular space] <-> D-Mannitol [periplasm]

767. mannitol transport via PEP:Pyr PTS, periplasmatic
   D-Mannitol [periplasm] + Phosphoenolpyruvate [cytosol] -> D-Mannitol 1-phosphate [cytosol] + Pyruvate [cytosol]

768. 3-(n-Morpholino)Propanesulfonic Acid diffusion extracellular to periplasm
   3-(n-Morpholino)Propanesulfonic Acid [extracellular space] <-> 3-(n-Morpholino)Propanesulfonic Acid [periplasm]

769. MOPS transport via ABC system, periplasmatic
   ATP [cytosol] + H2O [cytosol] + 3-(n-Morpholino)Propanesulfonic Acid [periplasm] -> ADP [cytosol] + H+ [cytosol] + 3-(n-Morpholino)Propanesulfonic Acid [cytosol] + phosphate [cytosol]

770. Menaquinone 7 secretion, periplasmatic
   Menaquinone 7 [cytosol] -> Menaquinone 7 [periplasm]

771. Menaquinone 7 diffusion extracellular to periplasm
   Menaquinone 7 [extracellular space] <-> Menaquinone 7 [periplasm]

772. Morphine 3-Glucuronide diffusion extracellular to periplasm
   Morphine 3-Glucuronide [extracellular space] <-> Morphine 3-Glucuronide [periplasm]

773. Glucuronate transport in via proton symport Morphine 3-Glucuronide, periplasmatic
   H+ [periplasm] + Morphine 3-Glucuronide [periplasm] -> H+ [cytosol] + Morphine 3-Glucuronide [cytosol]

774. Morphine 6-Glucuronide diffusion extracellular to periplasm
   Morphine 6-Glucuronide [extracellular space] <-> Morphine 6-Glucuronide [periplasm]

775. Glucuronate transport in via proton symport Morphine 6-Glucuronide, periplasmatic
   H+ [periplasm] + Morphine 6-Glucuronide [periplasm] -> H+ [cytosol] + Morphine 6-Glucuronide [cytosol]

776. beta-glucuronidase reaction product export Morphine, periplasmatic
   Morphine [cytosol] -> Morphine [periplasm]

777. Morphine diffusion extracellular to periplasm
   Morphine [extracellular space] <-> Morphine [periplasm]

778. methanesulfonate diffusion extracellular to periplasm
   methanesulfonate [extracellular space] <-> methanesulfonate [periplasm]

779. methanesulfonate transport via ABC system (periplasm), periplasmatic
   ATP [cytosol] + H2O [cytosol] + methanesulfonate [periplasm] -> ADP [cytosol] + H+ [cytosol] + methanesulfonate [cytosol] + phosphate [cytosol]

780. Transport of Thf, Extracellular , periplasmatic
   5-Methyltetrahydrofolate [cytosol] -> 5-Methyltetrahydrofolate [periplasm]

781. Metronidazole Beta-D-Glucuronide diffusion extracellular to periplasm
   Metronidazole Beta-D-Glucuronide [extracellular space] <-> Metronidazole Beta-D-Glucuronide [periplasm]

782. Glucuronate transport in via proton symport Metronidazole Beta-D-Glucuronide, periplasmatic
   H+ [periplasm] + Metronidazole Beta-D-Glucuronide [periplasm] -> H+ [cytosol] + Metronidazole Beta-D-Glucuronide [cytosol]

783. beta-glucuronidase reaction product export Metronidazole, periplasmatic
   Metronidazole [cytosol] -> Metronidazole [periplasm]

784. Metronidazole diffusion extracellular to periplasm
   Metronidazole [extracellular space] <-> Metronidazole [periplasm]

785. Sodium diffusion extracellular to periplasm
   Sodium [extracellular space] <-> Sodium [periplasm]

786. Nicotinic acid transport by proton symport reversible, periplasmatic
   H+ [cytosol] + Nicotinate [cytosol] <-> H+ [periplasm] + Nicotinate [periplasm]

787. Nicotinate diffusion extracellular to periplasm
   Nicotinate [extracellular space] <-> Nicotinate [periplasm]

788. Sodium Proton Antiporter (H:Na Is 1:1), periplasmatic
   H+ [periplasm] + Sodium [cytosol] <-> H+ [cytosol] + Sodium [periplasm]

789. Nicotinamide transport by proton symport reversible, periplasmatic
   H+ [cytosol] + Nicotinamide [cytosol] <-> H+ [periplasm] + Nicotinamide [periplasm]

790. Nicotinamide diffusion extracellular to periplasm
   Nicotinamide [extracellular space] <-> Nicotinamide [periplasm]

791. Nitrosochloramphenicol diffusion extracellular to periplasm
   Nitrosochloramphenicol [extracellular space] <-> Nitrosochloramphenicol [periplasm]

792. Transport of Ammonium ion, periplasmatic
   Ammonium [periplasm] <-> Ammonium [cytosol]

793. Ammonium diffusion extracellular to periplasm
   Ammonium [extracellular space] <-> Ammonium [periplasm]

794. NMN diffusion extracellular to periplasm
   NMN [extracellular space] <-> NMN [periplasm]

795. NMN permease, periplasmatic
   NMN [periplasm] -> NMN [cytosol]

796. Nitrite diffusion extracellular to periplasm
   Nitrite [extracellular space] <-> Nitrite [periplasm]

797. nitrite transport in via proton symport, irreversible, periplasmatic
   H+ [periplasm] + Nitrite [periplasm] -> H+ [cytosol] + Nitrite [cytosol]

798. nitrate transport in via nitrite antiport, periplasmatic
   Nitrite [cytosol] + Nitrate [periplasm] -> Nitrite [periplasm] + Nitrate [cytosol]

799. Nitrate diffusion extracellular to periplasm
   Nitrate [extracellular space] <-> Nitrate [periplasm]

800. nitrate transport via ABC system, periplasmatic, EC 3.6.3.26
   ATP [cytosol] + H2O [cytosol] + Nitrate [periplasm] -> ADP [cytosol] + H+ [cytosol] + Nitrate [cytosol] + phosphate [cytosol]

801. nitrate transport in via proton symport, periplasmatic
   H+ [periplasm] + Nitrate [periplasm] -> H+ [cytosol] + Nitrate [cytosol]

802. Nisoldipine (M5) Glucuronide diffusion extracellular to periplasm
   Nisoldipine (M5) Glucuronide [extracellular space] <-> Nisoldipine (M5) Glucuronide [periplasm]

803. Glucuronate transport in via proton symport Nisoldipine (M5) Glucuronide, periplasmatic
   H+ [periplasm] + Nisoldipine (M5) Glucuronide [periplasm] -> H+ [cytosol] + Nisoldipine (M5) Glucuronide [cytosol]

804. beta-glucuronidase reaction product export Nisoldipine (M5), periplasmatic
   Nisoldipine (M5) [cytosol] -> Nisoldipine (M5) [periplasm]

805. Nisoldipine (M5) diffusion extracellular to periplasm
   Nisoldipine (M5) [extracellular space] <-> Nisoldipine (M5) [periplasm]

806. Norverapamil Glucuronide diffusion extracellular to periplasm
   Norverapamil Glucuronide [extracellular space] <-> Norverapamil Glucuronide [periplasm]

807. Glucuronate transport in via proton symport Norverapamil Glucuronide, periplasmatic
   H+ [periplasm] + Norverapamil Glucuronide [periplasm] -> H+ [cytosol] + Norverapamil Glucuronide [cytosol]

808. Norverapamil diffusion extracellular to periplasm
   Norverapamil [extracellular space] <-> Norverapamil [periplasm]

809. Nitrazepam, Benzalin, Neozepam diffusion extracellular to periplasm
   Nitrazepam, Benzalin, Neozepam [extracellular space] <-> Nitrazepam, Benzalin, Neozepam [periplasm]

810. N-Hydroxylated Phenacetin Glucuronide diffusion extracellular to periplasm
   N-Hydroxylated Phenacetin Glucuronide [extracellular space] <-> N-Hydroxylated Phenacetin Glucuronide [periplasm]

811. Glucuronate transport in via proton symport N-Hydroxylated Phenacetin Glucuronide, periplasmatic
   N-Hydroxylated Phenacetin Glucuronide [periplasm] + H+ [periplasm] -> N-Hydroxylated Phenacetin Glucuronide [cytosol] + H+ [cytosol]

812. beta-glucuronidase reaction product export N-Hydroxylated Phenacetin, periplasmatic
   N-Hydroxylated Phenacetin [cytosol] -> N-Hydroxylated Phenacetin [periplasm]

813. N-Hydroxylated Phenacetin diffusion extracellular to periplasm
   N-Hydroxylated Phenacetin [extracellular space] <-> N-Hydroxylated Phenacetin [periplasm]

814. O2 transport in via diffusion, periplasmatic
   O2 [periplasm] -> O2 [cytosol]

815. O2 diffusion extracellular to periplasm
   O2 [extracellular space] <-> O2 [periplasm]

816. octadecanoate (n-C18:0) diffusion extracellular to periplasm
   octadecanoate (n-C18:0) [extracellular space] <-> octadecanoate (n-C18:0) [periplasm]

817. Octadecanoate transport via proton symport, periplasmatic
   H+ [periplasm] + octadecanoate (n-C18:0) [periplasm] -> H+ [cytosol] + octadecanoate (n-C18:0) [cytosol]

818. O-Desmethylepigalantamine Glucuronide diffusion extracellular to periplasm
   O-Desmethylepigalantamine Glucuronide [extracellular space] <-> O-Desmethylepigalantamine Glucuronide [periplasm]

819. Glucuronate transport in via proton symport O-Desmethylepigalantamine Glucuronide, periplasmatic
   H+ [periplasm] + O-Desmethylepigalantamine Glucuronide [periplasm] -> H+ [cytosol] + O-Desmethylepigalantamine Glucuronide [cytosol]

820. beta-glucuronidase reaction product export O-Desmethylepigalantamine, periplasmatic
   O-Desmethylepigalantamine [cytosol] -> O-Desmethylepigalantamine [periplasm]

821. O-Desmethylepigalantamine diffusion extracellular to periplasm
   O-Desmethylepigalantamine [extracellular space] <-> O-Desmethylepigalantamine [periplasm]

822. O-Desmethylgalantamine Glucuronide diffusion extracellular to periplasm
   O-Desmethylgalantamine Glucuronide [extracellular space] <-> O-Desmethylgalantamine Glucuronide [periplasm]

823. Glucuronate transport in via proton symport O-Desmethylgalantamine Glucuronide, periplasmatic
   H+ [periplasm] + O-Desmethylgalantamine Glucuronide [periplasm] -> H+ [cytosol] + O-Desmethylgalantamine Glucuronide [cytosol]

824. beta-glucuronidase reaction product export O-Desmethylgalantamine, periplasmatic
   O-Desmethylgalantamine [cytosol] -> O-Desmethylgalantamine [periplasm]

825. O-Desmethylgalantamine diffusion extracellular to periplasm
   O-Desmethylgalantamine [extracellular space] <-> O-Desmethylgalantamine [periplasm]

826. Etravarine Monohydroxylated Glucuronide (M7) diffusion extracellular to periplasm
   Etravarine Monohydroxylated Glucuronide (M7) [extracellular space] <-> Etravarine Monohydroxylated Glucuronide (M7) [periplasm]

827. Glucuronate transport in via proton symport Etravarine Monohydroxylated Glucuronide (M7), periplasmatic
   H+ [periplasm] + Etravarine Monohydroxylated Glucuronide (M7) [periplasm] -> H+ [cytosol] + Etravarine Monohydroxylated Glucuronide (M7) [cytosol]

828. beta-glucuronidase reaction product export Etravarine Monohydroxylated (M1  M2  M3), periplasmatic
   Etravarine Monohydroxylated (M1, M2, M3) [cytosol] -> Etravarine Monohydroxylated (M1, M2, M3) [periplasm]

829. Etravarine Monohydroxylated (M1, M2, M3) diffusion extracellular to periplasm
   Etravarine Monohydroxylated (M1, M2, M3) [extracellular space] <-> Etravarine Monohydroxylated (M1, M2, M3) [periplasm]

830. Phenobarbital O-Glucuronide diffusion extracellular to periplasm
   Phenobarbital O-Glucuronide [extracellular space] <-> Phenobarbital O-Glucuronide [periplasm]

831. Glucuronate transport in via proton symport Phenobarbital O-Glucuronide, periplasmatic
   H+ [periplasm] + Phenobarbital O-Glucuronide [periplasm] -> H+ [cytosol] + Phenobarbital O-Glucuronide [cytosol]

832. beta-glucuronidase reaction product export P-Hydroxyphenobarbital, periplasmatic
   P-Hydroxyphenobarbital [cytosol] -> P-Hydroxyphenobarbital [periplasm]

833. P-Hydroxyphenobarbital diffusion extracellular to periplasm
   P-Hydroxyphenobarbital [extracellular space] <-> P-Hydroxyphenobarbital [periplasm]

834. Oxalate secretion by diffusion, periplasmatic
   oxalate(2-) [cytosol] -> oxalate(2-) [periplasm]

835. oxalate(2-) diffusion extracellular to periplasm
   oxalate(2-) [extracellular space] <-> oxalate(2-) [periplasm]

836. phenylacetate diffusion extracellular to periplasm
   phenylacetate [extracellular space] <-> phenylacetate [periplasm]

837. phenylacetate transport in via proton symporter, periplasmatic
   H+ [periplasm] + phenylacetate [periplasm] <-> H+ [cytosol] + phenylacetate [cytosol]

838. Lead diffusion extracellular to periplasm
   Lead [extracellular space] <-> Lead [periplasm]

839. Lead (Pb+2) ABC transporter, periplasmatic
   ATP [cytosol] + H2O [cytosol] + Lead [cytosol] -> ADP [cytosol] + H+ [cytosol] + Lead [periplasm] + phosphate [cytosol]

840. p-Cresol diffusion extracellular to periplasm
   p-Cresol [extracellular space] <-> p-Cresol [periplasm]

841. p-cresol transport via proton symport, periplasmatic
   H+ [periplasm] + p-Cresol [periplasm] <-> H+ [cytosol] + p-Cresol [cytosol]

842. Protoheme diffusion extracellular to periplasm
   Protoheme [extracellular space] <-> Protoheme [periplasm]

843. Heme transport via ABC system, periplasmatic
   ATP [cytosol] + H2O [cytosol] + Protoheme [periplasm] -> ADP [cytosol] + H+ [cytosol] + Protoheme [cytosol] + phosphate [cytosol]

844. L-phenylalanine diffusion extracellular to periplasm
   L-phenylalanine [extracellular space] <-> L-phenylalanine [periplasm]

845. L-phenylalanine transport via proton symport, periplasmatic
   H+ [periplasm] + L-phenylalanine [periplasm] -> H+ [cytosol] + L-phenylalanine [cytosol]

846. Transport of L-Phenylalanine  via Diffusion, periplasmatic
   L-phenylalanine [periplasm] <-> L-phenylalanine [cytosol]

847. 3-(3-Hydroxyphenyl)Propionate Glucuronide diffusion extracellular to periplasm
   3-(3-Hydroxyphenyl)Propionate Glucuronide [extracellular space] <-> 3-(3-Hydroxyphenyl)Propionate Glucuronide [periplasm]

848. Glucuronate transport in via proton symport 3-(3-Hydroxyphenyl)Propionate Glucuronide, periplasmatic
   H+ [periplasm] + 3-(3-Hydroxyphenyl)Propionate Glucuronide [periplasm] -> H+ [cytosol] + 3-(3-Hydroxyphenyl)Propionate Glucuronide [cytosol]

849. beta-glucuronidase reaction product export 3-(3-hydroxyphenyl)propionate, periplasmatic
   p-hydroxyphenylpropionic acid [cytosol] -> p-hydroxyphenylpropionic acid [periplasm]

850. p-hydroxyphenylpropionic acid diffusion extracellular to periplasm
   p-hydroxyphenylpropionic acid [extracellular space] <-> p-hydroxyphenylpropionic acid [periplasm]

851. Phenacetin Glucuronide diffusion extracellular to periplasm
   Phenacetin Glucuronide [extracellular space] <-> Phenacetin Glucuronide [periplasm]

852. Glucuronate transport in via proton symport Phenacetin Glucuronide, periplasmatic
   H+ [periplasm] + Phenacetin Glucuronide [periplasm] -> H+ [cytosol] + Phenacetin Glucuronide [cytosol]

853. Pimelate diffusion extracellular to periplasm
   Pimelate [extracellular space] <-> Pimelate [periplasm]

854. pimelate transport via diffusion, reversible, periplasmatic
   Pimelate [periplasm] <-> Pimelate [cytosol]

855. phosphate transport via ABC system, periplasmatic
   ATP [cytosol] + H2O [cytosol] + phosphate [periplasm] -> ADP [cytosol] + H+ [cytosol] + 2 phosphate [cytosol]

856. PIt6b irreversible, periplasmatic
   H+ [periplasm] + phosphate [periplasm] -> H+ [cytosol] + phosphate [cytosol]

857. PIt7ir, periplasmatic
   3 Sodium [periplasm] + phosphate [periplasm] -> 3 Sodium [cytosol] + phosphate [cytosol]

858. hydrogenphosphate diffusion extracellular to periplasm
   phosphate [extracellular space] <-> phosphate [periplasm]

859. (R)-Pantothenate diffusion extracellular to periplasm
   (R)-Pantothenate [extracellular space] <-> (R)-Pantothenate [periplasm]

860. Pantothenate sodium symporter, periplasmatic
   Sodium [periplasm] + (R)-Pantothenate [periplasm] -> Sodium [cytosol] + (R)-Pantothenate [cytosol]

861. Propionate transport via proton symport reversible, periplasmatic
   H+ [cytosol] + Propionate [cytosol] <-> H+ [periplasm] + Propionate [periplasm]

862. propionate diffusion extracellular to periplasm
   Propionate [extracellular space] <-> Propionate [periplasm]

863. Diphosphate exporter, periplasmatic
   Diphosphate [cytosol] -> Diphosphate [periplasm]

864. Diphosphate diffusion extracellular to periplasm
   Diphosphate [extracellular space] <-> Diphosphate [periplasm]

865. Phenylpropanoate diffusion extracellular to periplasm
   Phenylpropanoate [extracellular space] <-> Phenylpropanoate [periplasm]

866. 3-phenylpropionate transport via proton symport, reversible, periplasmatic
   H+ [periplasm] + Phenylpropanoate [periplasm] <-> H+ [cytosol] + Phenylpropanoate [cytosol]

867. Probenecid Acyl Beta-D-Glucuronide diffusion extracellular to periplasm
   Probenecid Acyl Beta-D-Glucuronide [extracellular space] <-> Probenecid Acyl Beta-D-Glucuronide [periplasm]

868. Glucuronate transport in via proton symport Probenecid Acyl Beta-D-Glucuronide, periplasmatic
   H+ [periplasm] + Probenecid Acyl Beta-D-Glucuronide [periplasm] -> H+ [cytosol] + Probenecid Acyl Beta-D-Glucuronide [cytosol]

869. beta-glucuronidase reaction product export Probenecid, periplasmatic
   Probenecid [cytosol] -> Probenecid [periplasm]

870. Probenecid diffusion extracellular to periplasm
   Probenecid [extracellular space] <-> Probenecid [periplasm]

871. Prontosil Glucuronide diffusion extracellular to periplasm
   Prontosil Glucuronide [extracellular space] <-> Prontosil Glucuronide [periplasm]

872. Glucuronate transport in via proton symport Prontosil Glucuronide, periplasmatic
   H+ [periplasm] + Prontosil Glucuronide [periplasm] -> H+ [cytosol] + Prontosil Glucuronide [cytosol]

873. beta-glucuronidase reaction product export Prontosil, periplasmatic
   Prontosil [cytosol] -> Prontosil [periplasm]

874. Prontosil diffusion extracellular to periplasm
   Prontosil [extracellular space] <-> Prontosil [periplasm]

875. Propranolol Glucuronide diffusion extracellular to periplasm
   Propranolol Glucuronide [extracellular space] <-> Propranolol Glucuronide [periplasm]

876. Glucuronate transport in via proton symport Propranolol Glucuronide, periplasmatic
   H+ [periplasm] + Propranolol Glucuronide [periplasm] -> H+ [cytosol] + Propranolol Glucuronide [cytosol]

877. beta-glucuronidase reaction product export Propranolol, periplasmatic
   Propranolol [cytosol] -> Propranolol [periplasm]

878. Propranolol diffusion extracellular to periplasm
   Propranolol [extracellular space] <-> Propranolol [periplasm]

879. L-proline diffusion extracellular to periplasm
   L-proline [extracellular space] <-> L-proline [periplasm]

880. Transport of Proline via Pat4, periplasmatic
   L-proline [periplasm] <-> L-proline [cytosol]

881. L-proline transport via ABC system, periplasmatic
   ATP [cytosol] + H2O [cytosol] + L-proline [periplasm] -> ADP [cytosol] + H+ [cytosol] + phosphate [cytosol] + L-proline [cytosol]

882. L proline transport in via proton symport, periplasmatic
   H+ [periplasm] + L-proline [periplasm] -> H+ [cytosol] + L-proline [cytosol]

883. Na+/Proline-L Symporter, periplasmatic
   Sodium [periplasm] + L-proline [periplasm] -> Sodium [cytosol] + L-proline [cytosol]

884. Paroxetine Mii Glucuronide diffusion extracellular to periplasm
   Paroxetine Mii Glucuronide [extracellular space] <-> Paroxetine Mii Glucuronide [periplasm]

885. Glucuronate transport in via proton symport Paroxetine Mii Glucuronide, periplasmatic
   H+ [periplasm] + Paroxetine Mii Glucuronide [periplasm] -> H+ [cytosol] + Paroxetine Mii Glucuronide [cytosol]

886. beta-glucuronidase reaction product export Paroxetine Mii, periplasmatic
   Paroxetine Mii [cytosol] -> Paroxetine Mii [periplasm]

887. Paroxetine Mii diffusion extracellular to periplasm
   Paroxetine Mii [extracellular space] <-> Paroxetine Mii [periplasm]

888. Paroxetine Mi Glucuronide diffusion extracellular to periplasm
   Paroxetine Mi Glucuronide [extracellular space] <-> Paroxetine Mi Glucuronide [periplasm]

889. Glucuronate transport in via proton symport Paroxetine Mi Glucuronide, periplasmatic
   H+ [periplasm] + Paroxetine Mi Glucuronide [periplasm] -> H+ [cytosol] + Paroxetine Mi Glucuronide [cytosol]

890. beta-glucuronidase reaction product export Paroxetine Mi, periplasmatic
   Paroxetine Mi [cytosol] -> Paroxetine Mi [periplasm]

891. Paroxetine Mi diffusion extracellular to periplasm
   Paroxetine Mi [extracellular space] <-> Paroxetine Mi [periplasm]

892. Putrescine diffusion extracellular to periplasm
   Putrescine [extracellular space] <-> Putrescine [periplasm]

893. Putrescine-ABC transport, periplasmatic, EC 3.6.3.31
   ATP [cytosol] + H2O [cytosol] + Putrescine [periplasm] -> ADP [cytosol] + H+ [cytosol] + phosphate [cytosol] + Putrescine [cytosol]

894. putrescine excretion (cytosol to extracellular), periplasmatic
   Putrescine [cytosol] -> Putrescine [periplasm]

895. pitavastatin-glucuronide diffusion extracellular to periplasm
   pitavastatin-glucuronide [extracellular space] <-> pitavastatin-glucuronide [periplasm]

896. Glucuronate transport in via proton symport pitavastatin-glucuronide, periplasmatic
   H+ [periplasm] + pitavastatin-glucuronide [periplasm] -> H+ [cytosol] + pitavastatin-glucuronide [cytosol]

897. beta-glucuronidase reaction product export pitavastatin, periplasmatic
   pitavastatin [cytosol] -> pitavastatin [periplasm]

898. pitavastatin diffusion extracellular to periplasm
   pitavastatin [extracellular space] <-> pitavastatin [periplasm]

899. pravastatin glucuronide diffusion extracellular to periplasm
   pravastatin glucuronide [extracellular space] <-> pravastatin glucuronide [periplasm]

900. Glucuronate transport in via proton symport pravastatin glucuronide, periplasmatic
   H+ [periplasm] + pravastatin glucuronide [periplasm] -> H+ [cytosol] + pravastatin glucuronide [cytosol]

901. beta-glucuronidase reaction product export pravastatin, periplasmatic
   pravastatin [cytosol] -> pravastatin [periplasm]

902. pravastatin diffusion extracellular to periplasm
   pravastatin [extracellular space] <-> pravastatin [periplasm]

903. Pyridoxamine diffusion extracellular to periplasm
   Pyridoxamine [extracellular space] <-> Pyridoxamine [periplasm]

904. Pyridoxamine transport via ECF transporter, periplasmatic
   ATP [cytosol] + H2O [cytosol] + Pyridoxamine [periplasm] -> ADP [cytosol] + H+ [cytosol] + phosphate [cytosol] + Pyridoxamine [cytosol]

905. Pyridoxine diffusion extracellular to periplasm
   Pyridoxine [extracellular space] <-> Pyridoxine [periplasm]

906. Pyridoxine transport via ECF transporter, periplasmatic
   ATP [cytosol] + H2O [cytosol] + Pyridoxine [periplasm] -> ADP [cytosol] + H+ [cytosol] + phosphate [cytosol] + Pyridoxine [cytosol]

907. Pyridoxal diffusion extracellular to periplasm
   Pyridoxal [extracellular space] <-> Pyridoxal [periplasm]

908. Pyridoxal transport via ECF transporter, periplasmatic
   ATP [cytosol] + H2O [cytosol] + Pyridoxal [periplasm] -> ADP [cytosol] + H+ [cytosol] + phosphate [cytosol] + Pyridoxal [cytosol]

909. Lactam N-Glucuronide Of R406 diffusion extracellular to periplasm
   Lactam N-Glucuronide Of R406 [extracellular space] <-> Lactam N-Glucuronide Of R406 [periplasm]

910. Glucuronate transport in via proton symport Lactam N-Glucuronide Of R406, periplasmatic
   H+ [periplasm] + Lactam N-Glucuronide Of R406 [periplasm] -> H+ [cytosol] + Lactam N-Glucuronide Of R406 [cytosol]

911. beta-glucuronidase reaction product export R406, periplasmatic
   R406 [cytosol] -> R406 [periplasm]

912. R406 diffusion extracellular to periplasm
   R406 [extracellular space] <-> R406 [periplasm]

913. Glucuronide R529 diffusion extracellular to periplasm
   Glucuronide R529 [extracellular space] <-> Glucuronide R529 [periplasm]

914. Glucuronate transport in via proton symport Glucuronide R529, periplasmatic
   H+ [periplasm] + Glucuronide R529 [periplasm] -> H+ [cytosol] + Glucuronide R529 [cytosol]

915. beta-glucuronidase reaction product export R529, periplasmatic
   R529 [cytosol] -> R529 [periplasm]

916. R529 diffusion extracellular to periplasm
   R529 [extracellular space] <-> R529 [periplasm]

917. R788 (Fostamatinib) diffusion extracellular to periplasm
   R788 (Fostamatinib) [extracellular space] <-> R788 (Fostamatinib) [periplasm]

918. regorafenib-N-?î?Ö-glucuronide diffusion extracellular to periplasm
   regorafenib-N-ß-glucuronide [extracellular space] <-> regorafenib-N-ß-glucuronide [periplasm]

919. Glucuronate transport in via proton symport regorafenib-glucuronide, periplasmatic
   H+ [periplasm] + regorafenib-N-ß-glucuronide [periplasm] -> H+ [cytosol] + regorafenib-N-ß-glucuronide [cytosol]

920. beta-glucuronidase reaction product export regorafenib, periplasmatic
   Regorafenib [cytosol] -> Regorafenib [periplasm]

921. Regorafenib diffusion extracellular to periplasm
   Regorafenib [extracellular space] <-> Regorafenib [periplasm]

922. Repaglinide Acyl-Beta-D-Glucuronide diffusion extracellular to periplasm
   Repaglinide Acyl-Beta-D-Glucuronide [extracellular space] <-> Repaglinide Acyl-Beta-D-Glucuronide [periplasm]

923. Glucuronate transport in via proton symport Repaglinide Acyl-Beta-D-Glucuronide, periplasmatic
   H+ [periplasm] + Repaglinide Acyl-Beta-D-Glucuronide [periplasm] -> H+ [cytosol] + Repaglinide Acyl-Beta-D-Glucuronide [cytosol]

924. beta-glucuronidase reaction product export Repaglinide, periplasmatic
   Repaglinide [cytosol] -> Repaglinide [periplasm]

925. Repaglinide diffusion extracellular to periplasm
   Repaglinide [extracellular space] <-> Repaglinide [periplasm]

926. Riboflavin diffusion extracellular to periplasm
   Riboflavin [extracellular space] <-> Riboflavin [periplasm]

927. riboflavin transport in via proton symport reversible, periplasmatic
   H+ [periplasm] + Riboflavin [periplasm] <-> H+ [cytosol] + Riboflavin [cytosol]

928. D-ribose diffusion extracellular to periplasm
   D-ribose [extracellular space] <-> D-ribose [periplasm]

929. D-ribose transport via ABC system, periplasmatic, EC 3.6.3.17
   ATP [cytosol] + H2O [cytosol] + D-ribose [periplasm] -> ADP [cytosol] + H+ [cytosol] + phosphate [cytosol] + D-ribose [cytosol]

930. D-ribose transport out via ABC system, periplasmatic
   ATP [cytosol] + H2O [cytosol] + D-ribose [cytosol] -> ADP [cytosol] + H+ [cytosol] + phosphate [cytosol] + D-ribose [periplasm]

931. L-Rhamnose diffusion extracellular to periplasm
   L-Rhamnose [extracellular space] <-> L-Rhamnose [periplasm]

932. L-rhamnose transport via proton symport, periplasmatic
   H+ [periplasm] + L-Rhamnose [periplasm] <-> H+ [cytosol] + L-Rhamnose [cytosol]